Glycine and Serine Metabolism in an organism or community that the file does not name
Subsystem of SRR9275185.asm1 (Gibbons-Lab/2021_microbiome_course_data), a genome-scale metabolic model of an organism or community that the file does not name. It holds 10 reactions and 16 genes.
The model file names no subsystems; reactions are grouped by the subsystem or pathway that their identifiers have in BiGG, VMH, KEGG or MetaCyc, so a group may be only a fragment of its pathway.

reaction | equation | compartment | EC | gene rule | PMID
(S)-alpha-hydroxyglutarate dehydrogenase | (S)-2-Hydroxyglutarate + NAD+ <-> 2-Oxoglutarate + H+ + NADH | cytosol | 1.1.1.272, 1.1.1.399 | k141_55_162 | -
Glycerate kinase | ATP + (R)-Glycerate -> D-Glycerate 2-phosphate + ADP + H+ | cytosol | 2.7.1.165, 2.7.1.31 | k141_60_92 | -
Homoserine dehydrogenase  NADH   irreversible | L-Aspartate 4-semialdehyde + H+ + NADH -> L-Homoserine + NAD+ | cytosol | 1.1.1.3 | k141_11_28 | -
Phosphoglycerate dehydrogenase | 3-Phospho-D-glycerate + NAD+ -> 3-Phosphohydroxypyruvate + H+ + NADH | cytosol | 1.1.1.95 | k141_24_68 or k141_28_43 or k141_55_162 or (k141_28_43 and k141_55_162) | -
Phosphoserine transaminase | 3-Phosphohydroxypyruvate + L-Glutamate -> 2-Oxoglutarate + O-Phospho-L-serine | cytosol | 2.6.1.52 | k141_28_135 | -
Phosphoserine phosphatase (L-serine) | H2O + O-Phospho-L-serine -> Phosphate + L-Serine | cytosol | 3.1.3.3 | k141_24_10 or k141_54_29 or (k141_24_10 and k141_9_20) | -
Glycine hydroxymethyltransferase, reversible | L-Serine + 5,6,7,8-Tetrahydrofolate <-> Glycine + H2O + 5,10-Methylenetetrahydrofolate | cytosol | 2.1.2.1 | k141_39_75 | -
L-serine deaminase | L-Serine -> Ammonium + Pyruvate | cytosol | 4.3.1.15, 4.3.1.17, 4.3.1.19 | k141_39_60 or k141_47_2 | -
D-serine deaminase | D-Serine -> Ammonium + Pyruvate | cytosol | 4.3.1.18 | k141_39_60 | -
L-threonine dehydrogenase | NAD+ + L-Threonine -> L-2-Amino-3-oxobutanoate + H+ + NADH | cytosol | 1.1.1.103 | k141_28_149 or k141_28_50 or k141_28_54 or k141_34_7 | -

Genes: k141_55_162, k141_39_75, k141_60_92, k141_11_28, k141_24_68, k141_28_43, k141_28_135, k141_24_10, k141_54_29, k141_9_20, k141_39_60, k141_47_2, k141_28_149, k141_28_50, k141_28_54, k141_34_7